A KEGG organism pathway
Organism: Phocaeicola dorei HS1_L_3_B_079 (Prokaryotes > Bacteria > Bacteroidota > Phocaeicola)
Projected from a reference pathway through KEGG orthologs, so not all of it need apply to this organism.

[Reactions]
beta-Alanine => Pantothenate. ATP + (R)-Pantoate + beta-Alanine <=> AMP + Diphosphate + Pantothenate (R02473, EC 6.3.2.1). Catalysed by pantoate--beta-alanine ligase: GV66_15480.
L-Aspartate => beta-Alanine. L-Aspartate <=> beta-Alanine + CO2 (R00489, EC 4.1.1.11, 4.1.1.15). Catalysed by aspartate 1-decarboxylase: GV66_15485; glutamate decarboxylase: GV66_20740.

This pathway is beta-Alanine metabolism - Phocaeicola dorei HS1_L_3_B_079.
KEGG pathway bdh00410
Class: Metabolism > Metabolism of other amino acids
